Metabolic pathways - Medicago truncatula (barrel medic) (part 5 of 14)
KEGG pathway mtr01100
Organism: Medicago truncatula (barrel medic) (Eukaryotes > Plants > Eudicots > Pea family)
The steps and any description are KEGG's general ones. This genome's genes are matched to them by orthology.

[Pyrimidine ribonucleotide biosynthesis, UMP => UDP/UTP,CDP/CTP (module M00052, complete in this genome)]
Step 4: CTP <=> CDP. ATP + CDP <=> ADP + CTP (R00570, EC 2.7.4.6). Catalysed by nucleoside-diphosphate kinase: 11407961, 25500090.

[Flavanone biosynthesis, phenylalanine => naringenin (module M00137, complete in this genome)]
Step 1: L-Phenylalanine <=> trans-Cinnamate. Reaction R00697 (11414166, 11429351, 11434138, 120576914, 25487825, 25499316, 25499317), as in step 1 of module M00039.
Step 2: trans-Cinnamate <=> 4-Coumarate. Reaction R02253 (11442075, 25485521), as in step 2 of module M00039.
Step 3: 4-Coumarate <=> p-Coumaroyl-CoA. Reaction R01616 (11406508, 11410073, 11414035, 11419136, 11426040, 11429318, 11431202, 11441228, 25487863, 25488009, 25490723, 25492399, 25494254), as in step 4 of module M00039.
Step 4: p-Coumaroyl-CoA <=> Naringenin chalcone. p-Coumaroyl-CoA + 3 Malonyl-CoA <=> Naringenin chalcone + 4 CoA + 3 CO2 (R01613, EC 2.3.1.74). Catalysed by chalcone synthase: 11407003, 11411483, 11418796, 11419346, 11420334, 11420610, 11420611, 11421144, 11424172, 11428910, 11436702, 11438511, 11439469, 11440049, 11442534, 120577917, 25485043, 25489717, 25494497, 25494498, 25499670.
Step 5: Naringenin chalcone <=> Naringenin. Naringenin <=> Naringenin chalcone (R02446, EC 5.5.1.6). Catalysed by chalcone isomerase: 11424676, 11440740, 11440741, 11445536, 11446745, 25489829, 25497742.

[Tyrosine degradation, tyrosine => homogentisate (module M00044, complete in this genome)]
Step 1: L-Tyrosine <=> 3-(4-Hydroxyphenyl)pyruvate. L-Tyrosine + 2-Oxoglutarate <=> 3-(4-Hydroxyphenyl)pyruvate + L-Glutamate (R00734, EC 2.6.1.1, 2.6.1.5, 2.6.1.9). Catalysed by aspartate aminotransferase, chloroplastic: 25481947; tyrosine aminotransferase: 11406369; histidinol-phosphate aminotransferase: 25495946; aspartate aminotransferase, cytoplasmic: 25490097; aspartate aminotransferase, mitochondrial: 11408458, 11419383; bifunctional aspartate aminotransferase and glutamate/aspartate-prephenate aminotransferase: 11440930, 25499524.
Step 2: 3-(4-Hydroxyphenyl)pyruvate <=> Homogentisate. 3-(4-Hydroxyphenyl)pyruvate + Oxygen <=> Homogentisate + CO2 (R02521, EC 1.13.11.27). Catalysed by 4-hydroxyphenylpyruvate dioxygenase: 11433008, 11442258, 25482149.
Step 3: Homogentisate <=> 4-Maleylacetoacetate. Homogentisate + Oxygen <=> 4-Maleylacetoacetate (R02519, EC 1.13.11.5). Catalysed by homogentisate 1,2-dioxygenase: 25502511.
Step 4: 4-Maleylacetoacetate <=> 4-Fumarylacetoacetate (R03181, EC 5.2.1.2). Catalysed by maleylacetoacetate isomerase: 25494351, 25494352.
Step 5: 4-Fumarylacetoacetate <=> Acetoacetate + Fumarate. Acetoacetate + Fumarate <=> 4-Fumarylacetoacetate + H2O (R01364, EC 3.7.1.2). Catalysed by fumarylacetoacetase: 11411049.

[NAD biosynthesis, aspartate => quinolinate => NAD (module M00115, complete in this genome)]
Step 1: L-Aspartate <=> Iminoaspartate. L-Aspartate + Oxygen <=> Iminoaspartate + Hydrogen peroxide (R00481, EC 1.4.3.16). Catalysed by L-aspartate oxidase: 11421070.
Step 2: Iminoaspartate <=> Quinolinate. Quinolinate + 2 H2O + Orthophosphate <=> Iminoaspartate + Glycerone phosphate (R04292, EC 2.5.1.72). Catalysed by quinolinate synthase: 25493697.
Step 3: Quinolinate <=> Nicotinate D-ribonucleotide. Nicotinate D-ribonucleotide + Diphosphate + CO2 <=> Quinolinate + 5-Phospho-alpha-D-ribose 1-diphosphate (R03348, EC 2.4.2.19). Catalysed by nicotinate-nucleotide pyrophosphorylase (carboxylating): 25482489.
Step 4: Nicotinate D-ribonucleotide <=> Deamino-NAD+. ATP + Nicotinate D-ribonucleotide <=> Diphosphate + Deamino-NAD+ (R03005, EC 2.7.7.1, 2.7.7.18). Catalysed by nicotinamide mononucleotide adenylyltransferase: 11411771, 11432137.
Step 5: Deamino-NAD+ <=> NAD+. ATP + Deamino-NAD+ + L-Glutamine + H2O <=> AMP + Diphosphate + NAD+ + L-Glutamate (R00257, EC 6.3.5.1). Catalysed by NAD+ synthase (glutamine-hydrolysing): 25502236.

[Coenzyme A biosynthesis, pantothenate => CoA (module M00120, complete in this genome)]
Step 1: Pantothenate <=> D-4'-Phosphopantothenate. ATP + Pantothenate <=> ADP + D-4'-Phosphopantothenate (R03018, EC 2.7.1.33). Catalysed by type II pantothenate kinase: 25501357.
Step 2: D-4'-Phosphopantothenate <=> (R)-4'-Phosphopantothenoyl-L-cysteine. ATP + D-4'-Phosphopantothenate + L-Cysteine <=> AMP + Diphosphate + (R)-4'-Phosphopantothenoyl-L-cysteine (R04230, EC 6.3.2.51). Catalysed by phosphopantothenate---cysteine ligase (ATP): 11440221, 25489392.
Step 3: (R)-4'-Phosphopantothenoyl-L-cysteine <=> Pantetheine 4'-phosphate. (R)-4'-Phosphopantothenoyl-L-cysteine <=> Pantetheine 4'-phosphate + CO2 (R03269, EC 4.1.1.36). Catalysed by phosphopantothenoylcysteine decarboxylase: 11428724, 11432104, 11432105, 11435867, 11446329.
Step 4: Pantetheine 4'-phosphate <=> Dephospho-CoA. ATP + Pantetheine 4'-phosphate <=> Diphosphate + Dephospho-CoA (R03035, EC 2.7.7.3). Catalysed by pantetheine-phosphate adenylyltransferase: 11441107.
Step 5: Dephospho-CoA <=> CoA. ATP + Dephospho-CoA <=> ADP + CoA (R00130, EC 2.7.1.24). Catalysed by dephospho-CoA kinase: 11431450, 11441810.

[Biotin biosynthesis, pimeloyl-ACP/CoA => biotin (module M00123, complete in this genome)]
Step 1: Pimeloyl-[acyl-carrier protein] <=> 8-Amino-7-oxononanoate. Pimeloyl-[acyl-carrier protein] + L-Alanine <=> 8-Amino-7-oxononanoate + Acyl-carrier protein + CO2 (R10124, EC 2.3.1.47). Catalysed by 8-amino-7-oxononanoate synthase: 11411786.
Step 2: New starting compound: Pimeloyl-CoA <=> 8-Amino-7-oxononanoate. Pimeloyl-CoA + L-Alanine <=> 8-Amino-7-oxononanoate + CoA + CO2 (R03210, EC 2.3.1.47). Catalysed by 8-amino-7-oxononanoate synthase: 11411786.
Step 3: 8-Amino-7-oxononanoate <=> 7,8-Diaminononanoate. S-Adenosyl-L-methionine + 8-Amino-7-oxononanoate <=> S-Adenosyl-4-methylthio-2-oxobutanoate + 7,8-Diaminononanoate (R03231, EC 2.6.1.62). Catalysed by bifunctional dethiobiotin synthetase / spermidine---8-amino-7-oxononanoate transaminase: 11446047.
Step 4: 7,8-Diaminononanoate <=> Dethiobiotin. ATP + 7,8-Diaminononanoate + CO2 <=> ADP + Orthophosphate + Dethiobiotin (R03182, EC 6.3.3.3). Catalysed by bifunctional dethiobiotin synthetase / spermidine---8-amino-7-oxononanoate transaminase: 11446047.
Step 5: Dethiobiotin <=> Biotin. Dethiobiotin + Sulfur donor + 2 S-Adenosyl-L-methionine + 2 e- + 2 H+ <=> Biotin + 2 L-Methionine + 2 5'-Deoxyadenosine (R01078, EC 2.8.1.6). Catalysed by biotin synthase: 11439216.

[Sphingosine biosynthesis (module M00099, complete in this genome)]
Step 1: Palmitoyl-CoA <=> 3-Dehydrosphinganine. Palmitoyl-CoA + L-Serine <=> 3-Dehydrosphinganine + CoA + CO2 (R01281, EC 2.3.1.50). Catalysed by serine palmitoyltransferase: 11407105, 11419184, 25489027, 25495905.
Step 2: 3-Dehydrosphinganine <=> Sphinganine. Sphinganine + NADP+ <=> 3-Dehydrosphinganine + NADPH + H+ (R02978, EC 1.1.1.102). Catalysed by 3-dehydrosphinganine reductase: 25486113.
Step 3: Sphinganine <=> Dihydroceramide. Acyl-CoA + Sphinganine <=> CoA + Dihydroceramide (R06517, EC 2.3.1.291). Catalysed by ceramide synthase: 11444594.
Step 4: Dihydroceramide <=> N-Acylsphingosine. Dihydroceramide + 2 Ferrocytochrome b5 + Oxygen + 2 H+ <=> N-Acylsphingosine + 2 Ferricytochrome b5 + 2 H2O (R06519, EC 1.14.19.17). Catalysed by sphingolipid 4-desaturase/C4-monooxygenase: 11427221.
Step 5: N-Acylsphingosine <=> Sphingosine. N-Acylsphingosine + H2O <=> Fatty acid + Sphingosine (R01494, EC 3.5.1.23). Catalysed by neutral ceramidase: 11437412, 11438492, 11442755.

[N-glycan precursor trimming (module M00073, complete in this genome)]
Step 1: (Glc)3 (GlcNAc)2 (Man)9 (Asn)1 <=> (Glc)2 (GlcNAc)2 (Man)9 (Asn)1. H2O + G00009 <=> beta-D-Glucose + G00171 (R05979, EC 3.2.1.106). Catalysed by mannosyl-oligosaccharide glucosidase: 25501732.
Step 2: (Glc)2 (GlcNAc)2 (Man)9 (Asn)1 <=> (Glc)1 (GlcNAc)2 (Man)9 (Asn)1. H2O + G00171 <=> D-Glucose + G00010 (R05980, EC 3.2.1.207). Catalysed by mannosyl-oligosaccharide alpha-1,3-glucosidase: 11424998.
Step 3: (Glc)1 (GlcNAc)2 (Man)9 (Asn)1 <=> (GlcNAc)2 (Man)9 (Asn)1. H2O + G00010 <=> D-Glucose + G00011 (R05981, EC 3.2.1.207). Catalysed by mannosyl-oligosaccharide alpha-1,3-glucosidase: 11424998.
Step 4: (GlcNAc)2 (Man)9 (Asn)1 <=> (GlcNAc)2 (Man)8 (Asn)1. H2O + G00011 <=> D-Mannose + G10694 (R06722, EC 3.2.1.209). Catalysed by endoplasmic reticulum Man9GlcNAc2 1,2-alpha-mannosidase: 11438869.
Step 5: (GlcNAc)2 (Man)8 (Asn)1 <=> (GlcNAc)2 (Man)5 (Asn)1. G10694 + 3 H2O <=> G00012 + 3 D-Mannose (R12479, EC 3.2.1.113). Catalysed by mannosyl-oligosaccharide alpha-1,2-mannosidase: 11438644, 120575730, 25491240.

[Glycogen biosynthesis, glucose-1P => glycogen/starch (module M00854, complete in this genome)]
Step 1: D-Glucose 1-phosphate <=> UDP-glucose. UTP + D-Glucose 1-phosphate <=> Diphosphate + UDP-glucose (R00289, EC 2.7.7.64, 2.7.7.9). Catalysed by UTP--glucose-1-phosphate uridylyltransferase: 11405188, 11414320, 11442099; UDP-sugar pyrophosphorylase: 25489712; UTP---glucose-1-phosphate uridylyltransferase: 11409754.
Step 2: UDP-glucose <=> Amylose. UDP-glucose + Amylose <=> UDP + Amylose (R00292, EC 2.4.1.242). Catalysed by granule-bound starch synthase: 25484575, 25500617.
Step 3: From the substrate of step 1: D-Glucose 1-phosphate <=> ADP-glucose. ATP + D-Glucose 1-phosphate <=> Diphosphate + ADP-glucose (R00948, EC 2.7.7.27). Catalysed by glucose-1-phosphate adenylyltransferase: 11417144, 11418220, 11418715, 11430038, 11436552, 11443131, 120577897, 25490207.
Step 4: ADP-glucose <=> Amylose. ADP-glucose + Amylose <=> ADP + Amylose (R02421, EC 2.4.1.21, 2.4.1.242). Catalysed by starch synthase: 112422237, 11421652, 11427675, 11434412, 25486162, 25493390; granule-bound starch synthase: 25484575, 25500617.
Step 5: Amylose <=> Starch (R02110, EC 2.4.1.18). Catalysed by 1,4-alpha-glucan branching enzyme: 11427173, 25488992, 25490305.

[Molybdenum cofactor biosynthesis, GTP => molybdenum cofactor (module M00880, complete in this genome)]
Step 1: GTP <=> (8S)-3',8-Cyclo-7,8-dihydroguanosine 5'-triphosphate. GTP + S-Adenosyl-L-methionine + Reduced acceptor <=> (8S)-3',8-Cyclo-7,8-dihydroguanosine 5'-triphosphate + 5'-Deoxyadenosine + L-Methionine + Acceptor (R09394, EC 4.1.99.22). Catalysed by GTP 3',8-cyclase: 25486865.
Step 2: (8S)-3',8-Cyclo-7,8-dihydroguanosine 5'-triphosphate <=> Precursor Z. (8S)-3',8-Cyclo-7,8-dihydroguanosine 5'-triphosphate + H2O <=> Precursor Z + Diphosphate (R11372, EC 4.6.1.17). Catalysed by cyclic pyranopterin monophosphate synthase: 11418720, 25485657.
Step 3: Precursor Z <=> Molybdopterin. Precursor Z + 2 Thiocarboxy-[sulfur-carrier protein] <=> Molybdopterin + 2 Sulfur-carrier protein (R09395, EC 2.8.1.12). Catalysed by molybdopterin synthase catalytic subunit: 11407912, 25501037.
Step 4: Molybdopterin <=> Adenylated molybdopterin. ATP + Molybdopterin <=> Diphosphate + Adenylated molybdopterin (R09726, EC 2.7.7.75). Catalysed by gephyrin: 11421435.
Step 5: Adenylated molybdopterin <=> Molybdoenzyme molybdenum cofactor. Adenylated molybdopterin + Molybdate <=> Molybdoenzyme molybdenum cofactor + AMP + H2O (R09735, EC 2.10.1.1). Catalysed by gephyrin: 11421435.

[Pterocarpan biosynthesis, daidzein => medicarpin (module M00942, complete in this genome)]
Step 1: Daidzein <=> Formononetin. Daidzein + S-Adenosyl-L-methionine <=> Formononetin + S-Adenosyl-L-homocysteine (R06564, EC 2.1.1.46, 2.1.1.212). Catalysed by 2,7,4'-trihydroxyisoflavanone 4'-O-methyltransferase / isoflavone 4'-O-methyltransferase: 25493072.
Step 2: Formononetin <=> 2'-Hydroxyformononetin. Formononetin + [Reduced NADPH---hemoprotein reductase] + Oxygen <=> 2'-Hydroxyformononetin + [Oxidized NADPH---hemoprotein reductase] + H2O (R06560, EC 1.14.14.89, 1.14.14.90). Catalysed by isoflavone/4'-methoxyisoflavone 2'-hydroxylase: 112421340, 11408558, 11410588, 25488207, 25493449, 25493516.
Step 3: 2'-Hydroxyformononetin <=> (-)-Vestitone. 2'-Hydroxyformononetin + NADPH + H+ <=> (-)-Vestitone + NADP+ (R06562, EC 1.3.1.45). Catalysed by 2'-hydroxyisoflavone reductase: 11410094, 11412853.
Step 4: (-)-Vestitone <=> 7,2'-Dihydroxy-4'-methoxy-isoflavanol. (-)-Vestitone + NADPH + H+ <=> 7,2'-Dihydroxy-4'-methoxy-isoflavanol + NADP+ (R07737, EC 1.1.1.348). Catalysed by vestitone reductase: 11435356.
Step 5: 7,2'-Dihydroxy-4'-methoxy-isoflavanol <=> Medicarpin. 7,2'-Dihydroxy-4'-methoxy-isoflavanol <=> Medicarpin + H2O (R07738, EC 4.2.1.139). Catalysed by pterocarpan synthase: 11418495, 11421669, 11424576.

[Adenine ribonucleotide biosynthesis, IMP => ADP,ATP (module M00049, complete in this genome)]
Step 1: IMP <=> N6-(1,2-Dicarboxyethyl)-AMP. GTP + IMP + L-Aspartate <=> GDP + Orthophosphate + N6-(1,2-Dicarboxyethyl)-AMP (R01135, EC 6.3.4.4). Catalysed by adenylosuccinate synthase: 11440429.
Step 2: N6-(1,2-Dicarboxyethyl)-AMP <=> AMP. N6-(1,2-Dicarboxyethyl)-AMP <=> Fumarate + AMP (R01083, EC 4.3.2.2). Catalysed by adenylosuccinate lyase: 11444747.
Step 3: AMP <=> ADP. ATP + AMP <=> 2 ADP (R00127, EC 2.7.4.3). Catalysed by adenylate kinase: 11407139, 11429873, 11432926, 120576796, 25484059, 25488395; adenylate kinase: 11432884.
Step 4: ADP <=> ATP. ATP + NDP <=> ADP + Nucleoside triphosphate (R00331, EC 2.7.4.6). Catalysed by nucleoside-diphosphate kinase: 11407961, 25500090.

[Abscisic acid biosynthesis, plants, 9'-cis-neoxanthin/9-cis-violaxanthin => abscisic acid (module M00372, complete in this genome)]
Step 1: 9'-cis-Neoxanthin <=> Xanthoxin. 9'-cis-Neoxanthin + Oxygen <=> Xanthoxin + C25-Allenic-apo-aldehyde (R06952, EC 1.13.11.51). Catalysed by 9-cis-epoxycarotenoid dioxygenase: 11409428, 11413490, 11416550, 120577706, 25487063.
Step 2: New starting compound: 9-cis-Violaxanthin <=> Xanthoxin. 9-cis-Violaxanthin + Oxygen <=> Xanthoxin + C25-Epoxy-apo-aldehyde (R06953, EC 1.13.11.51). Catalysed by 9-cis-epoxycarotenoid dioxygenase: 11409428, 11413490, 11416550, 120577706, 25487063.
Step 3: Xanthoxin <=> Abscisic aldehyde. Xanthoxin + NAD+ <=> Abscisic aldehyde + NADH + H+ (R06954, EC 1.1.1.288). Catalysed by xanthoxin dehydrogenase: 11414690.
Step 4: Abscisic aldehyde <=> Abscisate. Abscisic aldehyde + H2O + Oxygen <=> Abscisate + Hydrogen peroxide (R06957, EC 1.2.3.14). Catalysed by abscisic-aldehyde oxidase: 11430619, 11431387.

[C4-dicarboxylic acid cycle, NADP - malic enzyme type (module M00172, complete in this genome)]
Step 1: Phosphoenolpyruvate <=> Oxaloacetate. Reaction R00345 (11405385, 11407264, 11409065, 11413239, 25479382, 25502534), as in step 1 of module M00171.
Step 2: Oxaloacetate <=> (S)-Malate. (S)-Malate + NADP+ <=> Oxaloacetate + NADPH + H+ (R00343, EC 1.1.1.82). Catalysed by malate dehydrogenase (NADP+): 25484827.
Step 3: (S)-Malate <=> Pyruvate + CO2. (S)-Malate + NADP+ <=> Pyruvate + CO2 + NADPH + H+ (R00216, EC 1.1.1.40). Catalysed by malate dehydrogenase (oxaloacetate-decarboxylating)(NADP+): 11412374, 11419897, 11434761, 25490143.
Step 4: Pyruvate <=> Phosphoenolpyruvate. Reaction R00206 (11417770, 120580162), as in step 8 of module M00171.

[Glycine cleavage system (module M00621, complete in this genome)]
Step 1: Glycine + Lipoylprotein <=> [Protein]-S8-aminomethyldihydrolipoyllysine + CO2 (R03425, EC 1.4.4.2). Catalysed by glycine cleavage system P protein (glycine dehydrogenase): 11415278.
Step 2: [Protein]-S8-aminomethyldihydrolipoyllysine + Tetrahydrofolate <=> Dihydrolipoylprotein + 5,10-Methylenetetrahydrofolate + Ammonia (R04125, EC 2.1.2.10). Catalysed by glycine cleavage system T protein (aminomethyltransferase): 11437303.
Step 3: Dihydrolipoylprotein <=> Lipoylprotein. Dihydrolipoylprotein + NAD+ <=> Lipoylprotein + NADH + H+ (R03815, EC 1.8.1.4). Catalysed by dihydrolipoyl dehydrogenase: 11408806, 11422305, 25494137.
Step 4: From the substrate of step 2: Glycine + Tetrahydrofolate <=> Ammonia + 5,10-Methylenetetrahydrofolate. Reaction R01221 (11415278, 11408806, 11422305, 25494137, 11437303, 11433975, 11443425), as in step 10 of module M00532.

[Leucine biosynthesis, 2-oxoisovalerate => 2-oxoisocaproate (module M00432, complete in this genome)]
Step 1: 3-Methyl-2-oxobutanoic acid + Acetyl-CoA <=> alpha-Isopropylmalate. alpha-Isopropylmalate + CoA <=> Acetyl-CoA + 3-Methyl-2-oxobutanoic acid + H2O (R01213, EC 2.3.3.13). Catalysed by 2-isopropylmalate synthase: 11445801, 25497889.
Step 2: alpha-Isopropylmalate => (2R,3S)-3-Isopropylmalate. alpha-Isopropylmalate <=> 2-Isopropylmaleate + H2O (R03968, EC 4.2.1.33). Catalysed by 3-isopropylmalate/(R)-2-methylmalate dehydratase large subunit: 11432785, 11434985; 3-isopropylmalate/(R)-2-methylmalate dehydratase small subunit: 25491331. Then: (2R,3S)-3-Isopropylmalate <=> 2-Isopropylmaleate + H2O (R04001, EC 4.2.1.33). Catalysed by 3-isopropylmalate/(R)-2-methylmalate dehydratase large subunit: 11432785, 11434985; 3-isopropylmalate/(R)-2-methylmalate dehydratase small subunit: 25491331.
Step 3: (2R,3S)-3-Isopropylmalate <=> 4-Methyl-2-oxopentanoate. (2R,3S)-3-Isopropylmalate + NAD+ <=> (2S)-2-Isopropyl-3-oxosuccinate + NADH + H+ (R04426, EC 1.1.1.85). Catalysed by 3-isopropylmalate dehydrogenase: 11433087. Then: 4-Methyl-2-oxopentanoate + CO2 <=> (2S)-2-Isopropyl-3-oxosuccinate (R01652). Non-enzymatic.

[Fatty acid biosynthesis, initiation (module M00082, complete in this genome)]
Step 1: Acetyl-CoA <=> Malonyl-CoA. ATP + Acetyl-CoA + HCO3- <=> ADP + Orthophosphate + Malonyl-CoA (R00742, EC 6.4.1.2). Catalysed by acetyl-CoA carboxylase, biotin carboxylase subunit: 11442175; acetyl-CoA carboxylase carboxyl transferase subunit alpha: 25498718; acetyl-CoA carboxylase biotin carboxyl carrier protein: 11414487, 11420469, 11442359; acetyl-CoA carboxylase / biotin carboxylase 1: 25489411, 25489412.
Step 2: Malonyl-CoA <=> Malonyl-[acyl-carrier protein]. Malonyl-CoA + Acyl-carrier protein <=> CoA + Malonyl-[acyl-carrier protein] (R01626, EC 2.3.1.39). Catalysed by [acyl-carrier-protein] S-malonyltransferase: 11405229.
Step 3: From the substrate of step 1: Acetyl-CoA <=> Acetyl-[acyl-carrier protein]. Reaction R01624. No gene is listed for this step.
Step 4: Acetyl-[acyl-carrier protein] + Malonyl-[acyl-carrier protein] <=> Acetoacetyl-[acp]. Reaction R04355 (11411851, 11446734, 25484188, 25485150, 25486549, 25502219), as in step 1 of module M00083.
- Alternative to steps 3-4: Acetyl-CoA + Malonyl-[acyl-carrier protein] <=> Acetoacetyl-[acp]. Acetyl-CoA + Malonyl-[acyl-carrier protein] <=> Acetoacetyl-[acp] + CoA + CO2 (R10707, EC 2.3.1.180). Catalysed by 3-oxoacyl-[acyl-carrier-protein] synthase III: 11423734, 25487983.

[Triacylglycerol biosynthesis (module M00089, complete in this genome)]
Step 1: sn-Glycerol 3-phosphate <=> 1-Acyl-sn-glycerol 3-phosphate. sn-Glycerol 3-phosphate + Acyl-CoA <=> 1-Acyl-sn-glycerol 3-phosphate + CoA (R00851, EC 2.3.1.15). Catalysed by glycerol-3-phosphate O-acyltransferase: 11428452; glycerol-3-phosphate O-acyltransferase 3/4: 11438241, 25488230; glycerol-3-phosphate acyltransferase: 11408756, 11410968, 11415639, 11425850, 11433018, 11433951, 11446320, 25490511, 25494393.
Step 2: 1-Acyl-sn-glycerol 3-phosphate <=> Phosphatidate. Phosphatidate + CoA <=> 1-Acyl-sn-glycerol 3-phosphate + Acyl-CoA (R02241, EC 2.3.1.51). Catalysed by 1-acyl-sn-glycerol-3-phosphate acyltransferase: 11416103; lysocardiolipin and lysophospholipid acyltransferase: 25482099, 25492718; lysophospholipid acyltransferase: 25493655; lysophosphatidic acid acyltransferase / lysophosphatidylinositol acyltransferase: 11434736, 11444743, 25483419; TAG lipase / steryl ester hydrolase / phospholipase A2 / LPA acyltransferase: 11412275, 11414821, 25496763.
Step 3: Phosphatidate <=> 1,2-Diacyl-sn-glycerol. Phosphatidate + H2O <=> 1,2-Diacyl-sn-glycerol + Orthophosphate (R02239, EC 3.1.3.4). Catalysed by phosphatidate phosphatase LPIN: 11429849, 11430649, 25484079.
Step 4: 1,2-Diacyl-sn-glycerol <=> Triacylglycerol. Triacylglycerol + CoA <=> 1,2-Diacyl-sn-glycerol + Acyl-CoA (R02251, EC 2.3.1.20). Catalysed by diacylglycerol O-acyltransferase 1: 11443662, 25494216; diacylglycerol O-acyltransferase 2, plant: 11407852, 11419532, 11430886; diacylglycerol O-acyltransferase 3, plant: 11425403; diacylglycerol/phytol O-acyltransferase: 11429794, 11438979, 11440981.

[UDP-GlcNAc biosynthesis, eukaryotes, Fru-6P => UDP-GlcNAc (module M00892, complete in this genome)]
Step 1: D-Fructose 6-phosphate <=> D-Glucosamine 6-phosphate. L-Glutamine + D-Fructose 6-phosphate <=> L-Glutamate + D-Glucosamine 6-phosphate (R00768, EC 2.6.1.16). Catalysed by glutamine---fructose-6-phosphate transaminase (isomerizing): 11442547.
Step 2: D-Glucosamine 6-phosphate <=> N-Acetyl-D-glucosamine 6-phosphate. Acetyl-CoA + D-Glucosamine 6-phosphate <=> CoA + N-Acetyl-D-glucosamine 6-phosphate (R02058, EC 2.3.1.4). Catalysed by glucosamine-phosphate N-acetyltransferase: 11434768.
Step 3: N-Acetyl-D-glucosamine 6-phosphate <=> N-Acetyl-alpha-D-glucosamine 1-phosphate (R08193, EC 5.4.2.3). Catalysed by phosphoacetylglucosamine mutase: 11429004.
Step 4: N-Acetyl-alpha-D-glucosamine 1-phosphate <=> UDP-N-acetyl-alpha-D-glucosamine. UTP + N-Acetyl-alpha-D-glucosamine 1-phosphate <=> Diphosphate + UDP-N-acetyl-alpha-D-glucosamine (R00416, EC 2.7.7.23). Catalysed by UDP-N-acetylglucosamine/UDP-N-acetylgalactosamine diphosphorylase: 25493414.

[Phenylalanine biosynthesis, chorismate => arogenate => phenylalanine (module M00910, complete in this genome)]
Step 1: Chorismate <=> Prephenate (R01715, EC 5.4.99.5). Catalysed by chorismate mutase: 11412814, 11426746, 11428755, 25495318.
Step 2: Prephenate <=> L-Arogenate. Oxaloacetate + L-Arogenate <=> L-Aspartate + Prephenate (R01731, EC 2.6.1.78). Catalysed by bifunctional aspartate aminotransferase and glutamate/aspartate-prephenate aminotransferase: 11440930, 25499524. Alternatively: L-Arogenate + 2-Oxoglutarate <=> Prephenate + L-Glutamate (R07276, EC 2.6.1.79). Catalysed by bifunctional aspartate aminotransferase and glutamate/aspartate-prephenate aminotransferase: 11440930, 25499524.
Step 3: L-Arogenate <=> L-Phenylalanine. L-Arogenate <=> L-Phenylalanine + H2O + CO2 (R00691, EC 4.2.1.51, 4.2.1.91). Catalysed by arogenate/prephenate dehydratase: 11412114, 11417356, 11418773, 11438633, 25487515.

[Proline metabolism (module M00972, complete in this genome)]
Step 1: L-Ornithine <=> L-Glutamate 5-semialdehyde. L-Ornithine + 2-Oxoglutarate <=> L-Glutamate 5-semialdehyde + L-Glutamate (R00667, EC 2.6.1.13). Catalysed by ornithine--oxo-acid transaminase: 120577437.
Step 2: L-Glutamate 5-semialdehyde <=> (S)-1-Pyrroline-5-carboxylate. L-Glutamate 5-semialdehyde <=> (S)-1-Pyrroline-5-carboxylate + H2O (R03314). Non-enzymatic.
Step 3: (S)-1-Pyrroline-5-carboxylate <=> L-Proline. L-Proline + NAD+ <=> (S)-1-Pyrroline-5-carboxylate + NADH + H+ (R01248, EC 1.5.1.2). Catalysed by pyrroline-5-carboxylate reductase: 11414041. Alternatively: L-Proline + NADP+ <=> (S)-1-Pyrroline-5-carboxylate + NADPH + H+ (R01251, EC 1.5.1.2). Catalysed by pyrroline-5-carboxylate reductase: 11414041.
Step 4: L-Proline <=> (S)-1-Pyrroline-5-carboxylate. L-Proline + Quinone <=> (S)-1-Pyrroline-5-carboxylate + Hydroquinone (R01253, EC 1.5.5.2). Catalysed by proline dehydrogenase: 11439289, 25495522, 25495523, 25495524.

[Thiamine salvage pathway, HMP/HET => TMP (module M00899, complete in this genome)]
Step 1: 5-(2-Hydroxyethyl)-4-methylthiazole <=> 4-Methyl-5-(2-phosphooxyethyl)thiazole. ATP + 5-(2-Hydroxyethyl)-4-methylthiazole <=> ADP + 4-Methyl-5-(2-phosphooxyethyl)thiazole (R04448, EC 2.7.1.50). Catalysed by hydroxyethylthiazole kinase: 25483061, 25483081.
Step 2: New starting compound: 4-Amino-5-hydroxymethyl-2-methylpyrimidine <=> 4-Amino-2-methyl-5-(phosphooxymethyl)pyrimidine. ATP + 4-Amino-5-hydroxymethyl-2-methylpyrimidine <=> ADP + 4-Amino-2-methyl-5-(phosphooxymethyl)pyrimidine (R03471, EC 2.7.1.49). Catalysed by hydroxymethylpyrimidine kinase / phosphomethylpyrimidine kinase / thiamine-phosphate diphosphorylase: 11424195.
Step 3: 4-Amino-2-methyl-5-(phosphooxymethyl)pyrimidine <=> 4-Amino-5-hydroxymethyl-2-methylpyrimidine diphosphate. Reaction R04509 (11424195), as in step 4 of module M00897.
Step 4: 4-Amino-5-hydroxymethyl-2-methylpyrimidine diphosphate + 4-Methyl-5-(2-phosphooxyethyl)thiazole <=> Thiamin monophosphate. 4-Amino-5-hydroxymethyl-2-methylpyrimidine diphosphate + 4-Methyl-5-(2-phosphooxyethyl)thiazole <=> Diphosphate + Thiamin monophosphate (R03223, EC 2.5.1.3). Catalysed by hydroxymethylpyrimidine kinase / phosphomethylpyrimidine kinase / thiamine-phosphate diphosphorylase: 11424195.

[Isoflavone biosynthesis, liquiritigenin/naringenin => daidzein/genistein (module M00941, complete in this genome)]
Step 1: Liquiritigenin <=> 2,7,4'-Trihydroxyisoflavanone. Liquiritigenin + Oxygen + [Reduced NADPH---hemoprotein reductase] <=> 2,7,4'-Trihydroxyisoflavanone + H2O + [Oxidized NADPH---hemoprotein reductase] (R07777, EC 1.14.14.87). Catalysed by 2-hydroxyisoflavanone synthase: 25493067, 25493068, 25493071.
Step 2: 2,7,4'-Trihydroxyisoflavanone <=> Daidzein. 2,7,4'-Trihydroxyisoflavanone <=> Daidzein + H2O (R07317, EC 4.2.1.105). Catalysed by 2-hydroxyisoflavanone dehydratase: 11413175, 11437326.
Step 3: New starting compound: Naringenin <=> 2-Hydroxy-2,3-dihydrogenistein. Naringenin + Oxygen + [Reduced NADPH---hemoprotein reductase] <=> 2-Hydroxy-2,3-dihydrogenistein + H2O + [Oxidized NADPH---hemoprotein reductase] (R07778, EC 1.14.14.87). Catalysed by 2-hydroxyisoflavanone synthase: 25493067, 25493068, 25493071.
Step 4: 2-Hydroxy-2,3-dihydrogenistein <=> Genistein. 2-Hydroxy-2,3-dihydrogenistein <=> Genistein + H2O (R06793, EC 4.2.1.105). Catalysed by 2-hydroxyisoflavanone dehydratase: 11413175, 11437326.

[Lutein biosynthesis, plants, lycopene => lutein (module M01040, complete in this genome)]
Step 1: Lycopene <=> delta-Carotene (R06963, EC 5.5.1.18). Catalysed by lycopene epsilon-cyclase: 11438775.
Step 2: delta-Carotene <=> alpha-Carotene (R06962, EC 5.5.1.19). Catalysed by lycopene beta-cyclase: 11419142.
Step 3: alpha-Carotene <=> Zeinoxanthin. alpha-Carotene + 2 Reduced ferredoxin + H+ + Oxygen <=> Zeinoxanthin + 2 Oxidized ferredoxin + H2O (R07530, EC 1.14.15.24, 1.14.-.-). Catalysed by beta-carotene 3-hydroxylase: 11424160, 25496443; beta-ring hydroxylase: 11409691.
Step 4: Zeinoxanthin <=> Lutein. Zeinoxanthin + [Reduced NADPH---hemoprotein reductase] + Oxygen <=> Lutein + [Oxidized NADPH---hemoprotein reductase] + H2O (R07531, EC 1.14.14.158). Catalysed by carotenoid epsilon hydroxylase: 11429551.

[Xanthophyll cycle (module M01046, complete in this genome)]
Step 1: Violaxanthin <=> Antheraxanthin. Violaxanthin + Ascorbate <=> Antheraxanthin + Dehydroascorbate + H2O (R07178, EC 1.23.5.1). Catalysed by violaxanthin de-epoxidase: 11429816.
Step 2: Antheraxanthin <=> Zeaxanthin. Antheraxanthin + Ascorbate <=> Zeaxanthin + Dehydroascorbate + H2O (R07179, EC 1.23.5.1). Catalysed by violaxanthin de-epoxidase: 11429816.
Step 3: Zeaxanthin <=> Antheraxanthin. Zeaxanthin + 2 Reduced ferredoxin + 2 H+ + Oxygen <=> Antheraxanthin + 2 Oxidized ferredoxin + H2O (R06946, EC 1.14.15.21). Catalysed by zeaxanthin epoxidase: 11408584, 11419279, 120577445.
Step 4: Antheraxanthin <=> Violaxanthin. Antheraxanthin + 2 Reduced ferredoxin + 2 H+ + Oxygen <=> Violaxanthin + 2 Oxidized ferredoxin + H2O (R06947, EC 1.14.15.21). Catalysed by zeaxanthin epoxidase: 11408584, 11419279, 120577445.

[Zeaxanthin biosynthesis, lycopene => beta-carotene => zeaxanthin (module M01045, complete in this genome)]
Step 1: Lycopene <=> gamma-Carotene (R05341, EC 5.5.1.19). Catalysed by lycopene beta-cyclase: 11419142.
Step 2: gamma-Carotene <=> beta-Carotene (R03824, EC 5.5.1.19). Catalysed by lycopene beta-cyclase: 11419142.
Step 3: beta-Carotene => beta-Cryptoxanthin. beta-Carotene + 2 Reduced ferredoxin + H+ + Oxygen <=> beta-Cryptoxanthin + 2 Oxidized ferredoxin + H2O (R07558, EC 1.14.15.24, 1.14.-.-). Catalysed by beta-carotene 3-hydroxylase: 11424160, 25496443; beta-ring hydroxylase: 11409691.
Step 4: beta-Cryptoxanthin => Zeaxanthin. beta-Cryptoxanthin + 2 Reduced ferredoxin + H+ + Oxygen <=> Zeaxanthin + 2 Oxidized ferredoxin + H2O (R07559, EC 1.14.15.24, 1.14.-.-). Catalysed by beta-carotene 3-hydroxylase: 11424160, 25496443; beta-ring hydroxylase: 11409691.

[Serine biosynthesis, glycerate-3P => serine (module M00020, complete in this genome)]
Step 1: 3-Phospho-D-glycerate <=> 3-Phosphonooxypyruvate. 3-Phospho-D-glycerate + NAD+ <=> 3-Phosphonooxypyruvate + NADH + H+ (R01513, EC 1.1.1.95). Catalysed by D-3-phosphoglycerate dehydrogenase / 2-oxoglutarate reductase: 11434383, 25485421.
Step 2: 3-Phosphonooxypyruvate <=> O-Phospho-L-serine. O-Phospho-L-serine + 2-Oxoglutarate <=> 3-Phosphonooxypyruvate + L-Glutamate (R04173, EC 2.6.1.52). Catalysed by phosphoserine aminotransferase: 11443166.
Step 3: O-Phospho-L-serine <=> L-Serine. O-Phospho-L-serine + H2O <=> L-Serine + Orthophosphate (R00582, EC 3.1.3.3). Catalysed by phosphoserine phosphatase: 11444501.

[GABA (gamma-Aminobutyrate) shunt (module M00027, complete in this genome)]
Step 1: L-Glutamate <=> 4-Aminobutanoate. L-Glutamate <=> 4-Aminobutanoate + CO2 (R00261, EC 4.1.1.15). Catalysed by glutamate decarboxylase: 11408278, 11433639, 120577330, 25496687.
Step 2: 4-Aminobutanoate <=> Succinate semialdehyde. 4-Aminobutanoate + Pyruvate <=> Succinate semialdehyde + L-Alanine (R10178, EC 2.6.1.96). Catalysed by 4-aminobutyrate---pyruvate transaminase: 11438136.
Step 3: Succinate semialdehyde <=> Succinate. Succinate semialdehyde + NAD+ + H2O <=> Succinate + NADH + H+ (R00713, EC 1.2.1.24). Catalysed by succinate-semialdehyde dehydrogenase, mitochondrial: 25486986.

[Ethylene biosynthesis, methionine => ethylene (module M00368, complete in this genome)]
Step 1: L-Methionine <=> S-Adenosyl-L-methionine. Reaction R00177 (11432371, 11435308, 11444997, 25483956, 25486640), as in step 1 of module M00034.
